Drug metabolism - cytochrome P450 in Streptococcus sp. 1643
Subsystem of 2576376.3 (emmamglass/PATHGENN), a genome-scale metabolic model of Streptococcus sp. 1643. It holds 4 reactions and 2 genes.
The model file names no subsystems; reactions are grouped by the subsystem or pathway that their identifiers have in BiGG, VMH, KEGG or MetaCyc, so a group may be only a fragment of its pathway.
The model names genes by KEGG entries, such as sar:SAR0971. These are probably homologs, not this organism's own genes.

1. 4-Glutathionyl Cyclophosphamide Hydrolase (rxn11808_c), EC 2.5.1.18
   Aldophosphamide + GSH ⇌ 4-Glutathionyl cyclophosphamide + H2O  (cytosol)
   Genes: sar:SAR0971

2. 2-phenyl-1,3-propanediol monocarbamate:NAD+ oxidoreductase (rxn11834_c), EC 1.1.1.1
   2-Phenyl-1,3-propanediol monocarbamate + NAD ⇌ 3-Carbamoyl-2-phenylpropionaldehyde + NADH + H+  (cytosol)
   Genes: ene:ENT_01630

3. 4-hydroxy-5-phenyltetrahydro-1,3-oxazin-2-one:NAD+ oxidoreductase (rxn11838_c), EC 1.1.1.1
   4-Hydroxy-5-phenyltetrahydro-1,3-oxazin-2-one + NAD → 5-Phenyl-1,3-oxazinane-2,4-dione + NADH + H+  (cytosol)
   Genes: ene:ENT_01630

4. alcophosphamide:NAD+ oxidoreductase (rxn11809_c), EC 1.1.1.1
   NADH + H+ + Aldophosphamide ⇌ Alcophosphamide + NAD  (cytosol)
   Genes: ene:ENT_01630

Genes: sar:SAR0971, ene:ENT_01630